Toluene degradation - Labrenzia sp. CP4
KEGG pathway lap00623
Organism: Labrenzia sp. CP4 (Prokaryotes > Bacteria > Alphaproteobacteria > Labrenzia)
Projected from a reference pathway through KEGG orthologs, so not all of it need apply to this organism.
Only part of this genome's gene assignments is listed here.
Class: Metabolism > Xenobiotics biodegradation and metabolism

[Reactions]
- 3-Cresol => 2,3-Dihydroxytoluene. 3-Cresol + Oxygen + NADPH + H+ <=> 2,3-Dihydroxytoluene + NADP+ + H2O (R03566, EC 1.14.13.7). Catalysed by phenol 2-monooxygenase (NADPH): ACP90_25325.
- 4-Methylcatechol => 3-Methyl-cis,cis-hexadienedioate. 4-Methylcatechol + Oxygen <=> 3-Methyl-cis,cis-hexadienedioate (R05299, EC 1.13.11.1). Catalysed by catechol 1,2-dioxygenase: ACP90_03970.
- 3-Chloro-2-methyldienelactone => 3-Chloro-2-methylmaleylacetate. 3-Chloro-2-methyldienelactone + H2O <=> 3-Chloro-2-methylmaleylacetate (R09220, EC 3.1.1.45). Catalysed by carboxymethylenebutenolidase: ACP90_22210.
- 2-Chloro-5-methyl-cis-dienelactone => 2-Chloro-5-methylmaleylacetate. 2-Chloro-5-methyl-cis-dienelactone + H2O <=> 2-Chloro-5-methylmaleylacetate (R09222, EC 3.1.1.45). Catalysed by carboxymethylenebutenolidase: ACP90_22210.
